Flagellar assembly - Streptomyces noursei ATCC 11455
KEGG pathway snr02040
Organism: Streptomyces noursei ATCC 11455 (Prokaryotes > Bacteria > Actinomycetota > Streptomyces)
Projected from a reference pathway through KEGG orthologs, so not all of it need apply to this organism.
Class: Cellular Processes > Cell motility

## Genes
  hrdB (SNOUR_12510): sigma factor [K03086]
  hrdA (SNOUR_28030): Sigma factor [K03086]
  SNOUR_33705: RNA polymerase sigma factor, sigma-70 family [K03086]
  whiG (SNOUR_13570): sigma factor [K02405]
